One subsystem of Nitrobacter_winogradskyi_Nb-255_SEED_model (chaplenf/microBiome-v3.4), a genome-scale metabolic model of Nitrobacter winogradskyi: 32 reactions and 25 genes.
The model file names no subsystems; reactions are grouped by the subsystem or pathway that their identifiers have in BiGG, VMH, KEGG or MetaCyc, so a group may be only a fragment of its pathway.

1. UDPglucose pyrophosphohydrolase, EC 3.6.1.45, 3.6.1.8, 3.6.1.9
   H2O + UDP-glucose => Glucose-1-phosphate + UMP  (cytosol)

2. ATP:nucleoside-phosphate phosphotransferase, EC 2.7.4.4
   ATP + UMP <=> ADP + UDP  (cytosol)
   Genes: peg.2048

3. Cytidine-5'-monophosphate phosphohydrolase, EC 3.1.3.5, 3.1.3.91
   H2O + CMP => Phosphate + H+ + Cytidine  (cytosol)

4. ITP:cytidine 5'-phosphotransferase, EC 2.7.1.48
   ITP + Cytidine <=> CMP + IDP  (cytosol)
   Genes: peg.678

5. 2'-Deoxycytidine 5'-monophosphate phosphohydrolase, EC 3.1.3.-, 3.1.3.5
   H2O + dCMP => Phosphate + H+ + Deoxycytidine  (cytosol)

6. ATP:nucleoside-diphosphate phosphatransferase, EC 2.7.4.6
   ATP + UDP <=> ADP + UTP  (cytosol)
   Genes: peg.1086

7. UTP:ammonia ligase(ADP-forming), EC 6.3.4.2
   H2O + ATP + L-Glutamine + UTP => ADP + Phosphate + L-Glutamate + CTP + 2 H+  (cytosol)
   Genes: peg.1887

8. CTP pyrophosphohydrolase, EC 3.6.1.-, 3.6.1.65, 3.6.1.8
   H2O + CTP => PPi + CMP  (cytosol)

9. UTP:ammonia ligase(ADP-forming), EC 6.3.4.2
   ATP + NH3 + UTP <=> ADP + Phosphate + CTP + 2 H+  (cytosol)
   Genes: peg.1887

10. ATP:nucleoside-diphosphate phosphatransferase, EC 2.7.4.6
   ATP + CDP <=> ADP + CTP  (cytosol)
   Genes: peg.1086

11. Uridine triphosphate pyrophosphohydrolase, EC 3.6.1.8
   H2O + UTP => PPi + UMP  (cytosol)
   Genes: peg.1527

12. Carbon-dioxide:L-glutamine amido-ligase (ADP-forming,, EC 6.3.5.5
   H2O + 2 ATP + L-Glutamine + H2CO3 => 2 ADP + Phosphate + L-Glutamate + H+ + Carbamoylphosphate  (cytosol)
   Genes: peg.2346 and peg.2373

13. Carbamoyl-phosphate:L-aspartate carbamoyltransferase, EC 2.1.3.2
   L-Aspartate + Carbamoylphosphate => Phosphate + 2 H+ + N-Carbamoyl-L-aspartate  (cytosol)
   Genes: peg.1379

14. (S)-Dihydroorotate amidohydrolase, EC 3.5.2.3
   H2O + S-Dihydroorotate <=> H+ + N-Carbamoyl-L-aspartate  (cytosol)
   Genes: (peg.1380) or (peg.2684)

15. (S)-Dihydroorotate:oxygen oxidoreductase, EC 1.3.3.1
   O2 + S-Dihydroorotate => H2O2 + Orotate  (cytosol)
   Genes: peg.155

16. Orotidine-5'-phosphate:pyrophosphate phosphoribosyltransferase, EC 2.4.2.10
   PRPP + Orotate => PPi + Orotidylic acid  (cytosol)
   Genes: peg.623

17. Orotidine-5'-phosphate carboxy-lyase, EC 4.1.1.23
   H+ + Orotidylic acid => CO2 + UMP  (cytosol)
   Genes: peg.2156

18. Uracil hydro-lyase (adding D-ribose 5-phosphate), EC 4.2.1.70
   Uracil + ribose-5-phosphate <=> H2O + Pseudouridine 5'-phosphate  (cytosol)
   Genes: (peg.1394 and peg.2331 and peg.2452) or (peg.3073 and peg.42)

19. ATP:CMP phosphotransferase, EC 2.7.4.14
   ATP + dCMP <=> ADP + dCDP  (cytosol)
   Genes: peg.678

20. ATP:nucleoside-diphosphate phosphatransferase, EC 2.7.4.6
   ATP + dCDP <=> ADP + dCTP  (cytosol)
   Genes: peg.1086

21. dCTP aminohydrolase, EC 3.5.4.13
   H2O + H+ + dCTP => NH3 + dUTP  (cytosol)

22. dUTP nucleotidohydrolase, EC 3.6.1.19
   H2O + dUTP => PPi + dUMP  (cytosol)
   Genes: (peg.1527) or (peg.41)

23. 5'-nucleotidase (dUMP), EC 3.1.3.5
   H2O + dUMP => Phosphate + H+ + Deoxyuridine  (cytosol)
   Genes: peg.1609

24. 5,10-Methylenetetrahydrofolate:dUMP C-methyltransferase, EC 2.1.1.45
   5-10-Methylenetetrahydrofolate + dUMP => dTMP + Dihydrofolate  (cytosol)
   Genes: peg.2609

25. ATP:dTMP phosphotransferase, EC 2.7.4.9
   ATP + dTMP <=> ADP + dTDP  (cytosol)
   Genes: (peg.1572) or (peg.488)

26. ATP:nucleoside-diphosphate phosphatransferase, EC 2.7.4.6
   ATP + dTDP => ADP + TTP  (cytosol)
   Genes: peg.1086

27. ATP:nucleoside-diphosphate phosphatransferase, EC 2.7.4.6
   ADP + dUTP => ATP + dUDP  (cytosol)
   Genes: peg.1086

28. ATP:dTMP phosphotransferase, EC 2.7.4.4
   ADP + dUDP => ATP + dUMP  (cytosol)
   Genes: peg.2048

29. ATP:CMP phosphotransferase, EC 2.7.4.14
   ATP + CMP <=> ADP + CDP  (cytosol)
   Genes: peg.678

30. 2'-Deoxycytidine diphosphate:oxidized-thioredoxin 2'-oxidoreductase, EC 1.17.4.1
   CDP + trdrd => H2O + dCDP + trdox  (cytosol)
   Genes: peg.2690

31. TRDR, EC 1.8.1.9
   NADPH + H+ + trdox <=> NADP + trdrd  (cytosol)
   Genes: peg.2352

32. 2'-Deoxyuridine 5'-diphosphate:oxidized-thioredoxin, EC 1.17.4.1
   UDP + trdrd => H2O + dUDP + trdox  (cytosol)
   Genes: peg.2690

Subsystem: Pyrimidine metabolism